ijo1366_netrxn_irreversible (dmccloskey/SBaaS): Glyoxylate Metabolism
Organism: Escherichia coli str. K-12 substr. MG1655
4 reactions and 4 genes.

reaction | equation | compartment | EC | gene rule | PMID
GLXCL: glyoxalate carboligase | 2 Glyoxylate + H+ → CO2 + 2-Hydroxy-3-oxopropanoate | cytoplasm | 4.1.1.47 | gcl | -
GLYCK: glycerate kinase | ATP + (R)-Glycerate → ADP + H+ + 3-Phospho-D-glycerate | cytoplasm | 2.7.1.31 | glxK | -
GLYCLTDx: Glycolate dehydrogenase (NAD) | Glyoxylate + H+ + NADH → Glycolate + NAD+ | cytoplasm | 1.1.1.26, 1.1.1.29, 1.1.1.79 | ghrB or ghrA | -
GLYCLTDy: Glycolate dehydrogenase (NADP) | Glyoxylate + NADPH + H+ → NADP+ + Glycolate | cytoplasm | 1.1.1.79 | ghrA or ghrB | -

Genes: gcl, glxK, ghrB, ghrA